# Flagellar assembly - Klebsiella pneumoniae subsp. pneumoniae KPNIH27
KEGG pathway kpz02040
Organism: Klebsiella pneumoniae subsp. pneumoniae KPNIH27 (Prokaryotes > Bacteria > Enterobacteria > Klebsiella)
Projected from a reference pathway through KEGG orthologs, so not all of it need apply to this organism.
Only part of this genome's gene assignments is listed here.
Class: Cellular Processes > Cell motility

Genes:
* KPNIH27_16605: cystine transporter subunit [K02424]
* KPNIH27_21985: RNA polymerase sigma factor RpoD [K03086]
